Nicotinate and nicotinamide metabolism in an organism or community that the file does not name
Subsystem of SRR9275463.asm1 (Gibbons-Lab/2021_microbiome_course_data), a genome-scale metabolic model of an organism or community that the file does not name. It holds 3 reactions and 2 genes.
The model file names no subsystems; reactions are grouped by the subsystem or pathway that their identifiers have in BiGG, VMH, KEGG or MetaCyc, so a group may be only a fragment of its pathway.

reaction | equation | compartment | EC | gene rule | PMID
L-aspartate oxidase | L-Aspartate + Nicotinamide adenine dinucleotide → 2 H+ + Iminoaspartate + Nicotinamide adenine dinucleotide - reduced | cytosol | 1.4.1.21 | k141_2_95 | -
L-aspartate oxidase | L-Aspartate + Nicotinamide adenine dinucleotide phosphate → 2 H+ + Iminoaspartate + Nicotinamide adenine dinucleotide phosphate - reduced | cytosol | 1.4.1.21 | k141_2_95 | -
NAPRTase (rev) | H+ + Nicotinate + 5-Phospho-alpha-D-ribose 1-diphosphate ⇌ Nicotinate D-ribonucleotide + Diphosphate | cytosol | 2.4.2.11 | k141_35_38 | -